AGORA 1.03 Cellulosilyticum lentocellum DSM 5427: Peptide metabolism
Organism: Cellulosilyticum lentocellum DSM 5427
18 reactions and 5 genes.

1. Hydrolysis of L-alanyl-L-aspartate (ALAASP1c)
   L-alanyl-L-aspartate + H2O ⇌ L-alanine + L-aspartate(1-)  (cytosol)
   Genes: (g.2732.peg.874 or g.2732.peg.3138) or g.2732.peg.1985 or g.2732.peg.3679 or g.2732.peg.207

2. Hydrolysis of L-alanyl-L-glutamine (ALAGLN1c)
   L-alanyl-L-glutamine + H2O ⇌ L-alanine + L-glutamine  (cytosol)
   Genes: (g.2732.peg.3138 or g.2732.peg.874) or g.2732.peg.1985 or g.2732.peg.3679 or g.2732.peg.207

3. Hydrolysis of L-alanyl-L-glutamate (ALAGLU1c)
   L-alanyl-L-glutamate + H2O ⇌ L-alanine + L-glutamate(1-)  (cytosol)
   Genes: (g.2732.peg.3138 or g.2732.peg.874) or g.2732.peg.1985 or g.2732.peg.3679 or g.2732.peg.207

4. Hydrolysis of L-alanylglycine (ALAGLY1c)
   L-alanylglycine + H2O ⇌ L-alanine + Glycine  (cytosol)
   Genes: (g.2732.peg.3138 or g.2732.peg.874) or g.2732.peg.1985 or g.2732.peg.3679 or g.2732.peg.207

5. Hydrolysis of L-alanyl-L-histidine (ALAHIS1c)
   L-alanyl-L-histidine + H2O ⇌ L-alanine + L-histidine  (cytosol)
   Genes: (g.2732.peg.874 or g.2732.peg.3138) or g.2732.peg.1985 or g.2732.peg.3679 or g.2732.peg.207

6. Hydrolysis of L-alanyl-L-leucine (ALALEU1c)
   L-alanyl-L-leucine + H2O ⇌ L-alanine + L-leucine  (cytosol)
   Genes: (g.2732.peg.874 or g.2732.peg.3138) or g.2732.peg.1985 or g.2732.peg.3679 or g.2732.peg.207

7. Hydrolysis of L-alanyl-L-threonine (ALATHR1c)
   L-alanyl-L-threonine + H2O ⇌ L-alanine + L-threonine  (cytosol)
   Genes: (g.2732.peg.3138 or g.2732.peg.874) or g.2732.peg.1985 or g.2732.peg.3679 or g.2732.peg.207

8. Hydrolysis of L-methionyl-L-alanine (METALA1c)
   H2O + L-methionyl-L-alanine ⇌ L-alanine + L-methionine  (cytosol)
   Genes: (g.2732.peg.874 or g.2732.peg.3138) or g.2732.peg.1985 or g.2732.peg.3679 or g.2732.peg.207

9. Hydrolysis of Glycyl-L-methionine (GLYMET1c)
   Glycyl-L-methionine + H2O ⇌ Glycine + L-methionine  (cytosol)
   Genes: (g.2732.peg.3138 or g.2732.peg.874) or g.2732.peg.1985 or g.2732.peg.3679 or g.2732.peg.207

10. Hydrolysis of Glycyl-L-asparagine (GLYASN1c)
   Glycyl-L-asparagine + H2O ⇌ L-asparagine + Glycine  (cytosol)
   Genes: (g.2732.peg.874 or g.2732.peg.3138) or g.2732.peg.1985 or g.2732.peg.3679 or g.2732.peg.207

11. Hydrolysis of Glycyl-L-aspartate (GLYASP1c)
   Glycyl-L-aspartate + H2O ⇌ L-aspartate(1-) + Glycine  (cytosol)
   Genes: (g.2732.peg.3138 or g.2732.peg.874) or g.2732.peg.1985 or g.2732.peg.3679 or g.2732.peg.207

12. Hydrolysis of Glycyl-L-glutamine (GLYGLN1c)
   Glycyl-L-glutamine + H2O ⇌ L-glutamine + Glycine  (cytosol)
   Genes: (g.2732.peg.874 or g.2732.peg.3138) or g.2732.peg.1985 or g.2732.peg.3679 or g.2732.peg.207

13. Hydrolysis of Glycyl-L-glutamate (GLYGLU1c)
   Glycyl-L-glutamate + H2O ⇌ L-glutamate(1-) + Glycine  (cytosol)
   Genes: (g.2732.peg.3138 or g.2732.peg.874) or g.2732.peg.1985 or g.2732.peg.3679 or g.2732.peg.207

14. Hydrolysis of Glycylleucine (GLYLEUHYDROc), EC 3.4.11.2
   Glycylleucine + H2O ⇌ Glycine + L-leucine  (cytosol)
   Genes: (g.2732.peg.3138 or g.2732.peg.874) or g.2732.peg.1985 or g.2732.peg.3679 or g.2732.peg.207

15. Hydrolysis of Glycylphenylalanine (GLYPHEHYc), EC 3.4.11.2, 3.4.13
   Glycylphenylalanine + H2O ⇌ Glycine + L-phenylalanine  (cytosol)
   Genes: (g.2732.peg.3138 or g.2732.peg.874) or g.2732.peg.1985 or g.2732.peg.3679 or g.2732.peg.207

16. Hydrolysis of Prolylglycine (GLYPROPRO1c), EC 3.4.13.18
   Glycylproline + H2O ⇌ Glycine + L-proline  (cytosol)
   Genes: (g.2732.peg.874 or g.2732.peg.3138) or g.2732.peg.1985 or g.2732.peg.3679 or g.2732.peg.207

17. Hydrolysis of Glycyl-L-tyrosine (GLYTYR1c)
   Glycyl-L-tyrosine + H2O ⇌ Glycine + L-tyrosine  (cytosol)
   Genes: (g.2732.peg.874 or g.2732.peg.3138) or g.2732.peg.1985 or g.2732.peg.3679 or g.2732.peg.207

18. Gly-Cys aminopeptidase (AMPTASEGC)
   Gly-Cys + H2O → L-cysteine + Glycine  (cytosol)
   Genes: (g.2732.peg.874 or g.2732.peg.3138) or g.2732.peg.1985 or g.2732.peg.3679 or g.2732.peg.207

Genes: g.2732.peg.874, g.2732.peg.3138, g.2732.peg.1985, g.2732.peg.3679, g.2732.peg.207